A KEGG organism pathway
Organism: Shewanella sp. LZH-2 (Prokaryotes > Bacteria > other Gammaproteobacteria > Shewanella)
Derived from the reference map by orthology, which does not show that the pathway is active here.
Only part of this genome's gene assignments is listed here. (part 3 of 5)

## Reaction sequence 40
9) From the product of step 7: 6-(Hydroxymethyl)-7,8-dihydropterin <=> Dihydropteroate. 6-(Hydroxymethyl)-7,8-dihydropterin + 4-Aminobenzoate <=> Dihydropteroate + H2O (R03066, EC 2.5.1.15). Catalysed by dihydropteroate synthase: folP (JM642_15210).
10) From the product of step 8: 6-Hydroxymethyl-7,8-dihydropterin diphosphate <=> Dihydropteroate. 6-Hydroxymethyl-7,8-dihydropterin diphosphate + 4-Aminobenzoate <=> Diphosphate + Dihydropteroate (R03067, EC 2.5.1.15). Catalysed by dihydropteroate synthase: folP.
11) Dihydropteroate <=> Dihydrofolate. ATP + Dihydropteroate + L-Glutamate <=> ADP + Orthophosphate + Dihydrofolate (R02237, EC 6.3.2.12, 6.3.2.17). Catalysed by dihydrofolate synthase / folylpolyglutamate synthase: folC (JM642_07400).
12) Dihydrofolate <=> Tetrahydrofolate. Tetrahydrofolate + NAD+ <=> Dihydrofolate + NADH + H+ (R00936, EC 1.5.1.3). Catalysed by dihydrofolate reductase: folA (JM642_04885); dihydromonapterin reductase / dihydrofolate reductase: folM (JM642_17125). Alternatively: Tetrahydrofolate + NADP+ <=> Dihydrofolate + NADPH + H+ (R00939, EC 1.5.1.3). Catalysed by dihydrofolate reductase: folA; dihydromonapterin reductase / dihydrofolate reductase: folM.

## Reaction sequence 41 (genes listed for only part of it)
1) Acetyl-CoA + Oxaloacetate <=> Citrate. Reaction R00351 (prpC), as in step 1 of reaction sequence 18.
2) Citrate <=> Isocitrate. Reaction R01325 (acnB), as in step 2 of reaction sequence 18. Then: Reaction R01900 (acnB), as in step 3 of reaction sequence 18. Alternatively: Citrate <=> Isocitrate (R01324, EC 4.2.1.3). Catalysed by aconitate hydratase 2 / 2-methylisocitrate dehydratase: acnB.
3) Isocitrate <=> 2-Oxoglutarate. Reaction R01899 then R00268 or R00267 or R00709.
4) 2-Oxoglutarate + Enzyme N6-(lipoyl)lysine => [Dihydrolipoyllysine-residue succinyltransferase] S-succinyldihydrolipoyllysine. 2-Oxoglutarate + Thiamin diphosphate <=> 3-Carboxy-1-hydroxypropyl-ThPP + CO2 (R00621, EC 1.2.4.2). Catalysed by 2-oxoglutarate dehydrogenase E1 component: sucA (JM642_12010). Then: 3-Carboxy-1-hydroxypropyl-ThPP + Enzyme N6-(lipoyl)lysine <=> [Dihydrolipoyllysine-residue succinyltransferase] S-succinyldihydrolipoyllysine + Thiamin diphosphate (R03316, EC 1.2.4.2). Catalysed by 2-oxoglutarate dehydrogenase E1 component: sucA. Alternatively: 2-Oxoglutarate + Enzyme N6-(lipoyl)lysine <=> [Dihydrolipoyllysine-residue succinyltransferase] S-succinyldihydrolipoyllysine + CO2 (R01700, EC 1.2.4.2). Catalysed by 2-oxoglutarate dehydrogenase E1 component: sucA.
5) [Dihydrolipoyllysine-residue succinyltransferase] S-succinyldihydrolipoyllysine => Succinyl-CoA + Enzyme N6-(dihydrolipoyl)lysine. Succinyl-CoA + Enzyme N6-(dihydrolipoyl)lysine <=> CoA + [Dihydrolipoyllysine-residue succinyltransferase] S-succinyldihydrolipoyllysine (R02570, EC 2.3.1.61). Catalysed by 2-oxoglutarate dehydrogenase E2 component (dihydrolipoamide succinyltransferase): odhB (JM642_12005).
6) Enzyme N6-(dihydrolipoyl)lysine <=> Enzyme N6-(lipoyl)lysine. Reaction R07618 (lpdA), as in step 4 of reaction sequence 23.
7) Succinyl-CoA <=> Succinate. ATP + Succinate + CoA <=> ADP + Orthophosphate + Succinyl-CoA (R00405, EC 6.2.1.5). Catalysed by succinyl-CoA synthetase alpha subunit: sucD (JM642_11995); succinyl-CoA synthetase beta subunit: sucC (JM642_12000).
8) Succinate <=> Fumarate. Reaction R02164 (sdhA, sdhC, sdhD), as in step 6 of reaction sequence 12.
9) Fumarate <=> (S)-Malate. Reaction R01082.
10) (S)-Malate <=> Oxaloacetate. Reaction R00342 (mdh), as in step 8 of reaction sequence 12.

## Reaction sequence 42 (genes listed for only part of it)
1) L-Aspartate <=> 4-Phospho-L-aspartate. Reaction R00480 (JM642_05730, thrA), as in step 1 of reaction sequence 8.
2) 4-Phospho-L-aspartate <=> L-Aspartate 4-semialdehyde. Reaction R02291.
3) L-Aspartate 4-semialdehyde <=> L-Homoserine. L-Homoserine + NAD+ <=> L-Aspartate 4-semialdehyde + NADH + H+ (R01773, EC 1.1.1.3). Catalysed by bifunctional aspartokinase / homoserine dehydrogenase 1: thrA. Alternatively: L-Homoserine + NADP+ <=> L-Aspartate 4-semialdehyde + NADPH + H+ (R01775, EC 1.1.1.3). Catalysed by bifunctional aspartokinase / homoserine dehydrogenase 1: thrA.
4) L-Homoserine <=> O-Succinyl-L-homoserine. Succinyl-CoA + L-Homoserine <=> CoA + O-Succinyl-L-homoserine (R01777, EC 2.3.1.46). Catalysed by homoserine O-succinyltransferase/O-acetyltransferase: metA (JM642_13175).
5) O-Succinyl-L-homoserine <=> L-Cystathionine. O-Succinyl-L-homoserine + L-Cysteine <=> L-Cystathionine + Succinate (R03260, EC 2.5.1.48). Catalysed by cystathionine gamma-synthase: metB (JM642_03040).
6) From the product of step 3: L-Homoserine <=> O-Phospho-L-homoserine. ATP + L-Homoserine <=> ADP + O-Phospho-L-homoserine (R01771, EC 2.7.1.39). Catalysed by homoserine kinase: thrB (JM642_05825).
7) O-Phospho-L-homoserine <=> L-Cystathionine. Reaction R13363.
8) L-Cystathionine <=> L-Homocysteine. Reaction R01286.
9) L-Homocysteine <=> L-Methionine. 5-Methyltetrahydrofolate + L-Homocysteine <=> Tetrahydrofolate + L-Methionine (R00946, EC 2.1.1.13). Catalysed by 5-methyltetrahydrofolate--homocysteine methyltransferase: metH (JM642_16060). Alternatively: 5-Methyltetrahydropteroyltri-L-glutamate + L-Homocysteine <=> Tetrahydropteroyltri-L-glutamate + L-Methionine (R04405, EC 2.1.1.14). Catalysed by 5-methyltetrahydropteroyltriglutamate--homocysteine methyltransferase: metE (JM642_16935).

## Reaction sequence 43 (genes listed for only part of it)
1) D-Glyceraldehyde 3-phosphate + Pyruvate <=> 1-Deoxy-D-xylulose 5-phosphate. Pyruvate + D-Glyceraldehyde 3-phosphate <=> 1-Deoxy-D-xylulose 5-phosphate + CO2 (R05636, EC 2.2.1.7). Catalysed by 1-deoxy-D-xylulose-5-phosphate synthase: dxs (JM642_13820).
2) 1-Deoxy-D-xylulose 5-phosphate <=> 2-C-Methyl-D-erythritol 4-phosphate. 2-C-Methyl-D-erythritol 4-phosphate + NADP+ <=> 1-Deoxy-D-xylulose 5-phosphate + NADPH + H+ (R05688, EC 1.1.1.267). Catalysed by 1-deoxy-D-xylulose-5-phosphate reductoisomerase: ispC (JM642_13360).
3) 2-C-Methyl-D-erythritol 4-phosphate <=> 4-(Cytidine 5'-diphospho)-2-C-methyl-D-erythritol. 2-C-Methyl-D-erythritol 4-phosphate + CTP <=> 4-(Cytidine 5'-diphospho)-2-C-methyl-D-erythritol + Diphosphate (R05633, EC 2.7.7.60). Catalysed by 2-C-methyl-D-erythritol 4-phosphate cytidylyltransferase: ispD (JM642_05675).
4) 4-(Cytidine 5'-diphospho)-2-C-methyl-D-erythritol <=> 2-Phospho-4-(cytidine 5'-diphospho)-2-C-methyl-D-erythritol. 4-(Cytidine 5'-diphospho)-2-C-methyl-D-erythritol + ATP <=> 2-Phospho-4-(cytidine 5'-diphospho)-2-C-methyl-D-erythritol + ADP (R05634, EC 2.7.1.148). Catalysed by 4-diphosphocytidyl-2-C-methyl-D-erythritol kinase: ispE (JM642_04115).
5) 2-Phospho-4-(cytidine 5'-diphospho)-2-C-methyl-D-erythritol <=> 2-C-Methyl-D-erythritol 2,4-cyclodiphosphate. 2-Phospho-4-(cytidine 5'-diphospho)-2-C-methyl-D-erythritol <=> 2-C-Methyl-D-erythritol 2,4-cyclodiphosphate + CMP (R05637, EC 4.6.1.12). Catalysed by 2-C-methyl-D-erythritol 2,4-cyclodiphosphate synthase: ispF (JM642_05680).
6) 2-C-Methyl-D-erythritol 2,4-cyclodiphosphate <=> 1-Hydroxy-2-methyl-2-butenyl 4-diphosphate. 2-C-Methyl-D-erythritol 2,4-cyclodiphosphate + 2 Reduced ferredoxin <=> 1-Hydroxy-2-methyl-2-butenyl 4-diphosphate + H2O + 2 Oxidized ferredoxin (R08689, EC 1.17.7.1). Catalysed by (E)-4-hydroxy-3-methylbut-2-enyl-diphosphate synthase: ispG (JM642_06275). Alternatively: 1-Hydroxy-2-methyl-2-butenyl 4-diphosphate + H2O + Oxidized flavodoxin <=> 2-C-Methyl-D-erythritol 2,4-cyclodiphosphate + Reduced flavodoxin (R10859, EC 1.17.7.3). Catalysed by (E)-4-hydroxy-3-methylbut-2-enyl-diphosphate synthase: ispG.
7) 1-Hydroxy-2-methyl-2-butenyl 4-diphosphate <=> Isopentenyl diphosphate. 1-Hydroxy-2-methyl-2-butenyl 4-diphosphate + 2 Reduced ferredoxin + 2 H+ <=> Isopentenyl diphosphate + 2 Oxidized ferredoxin + H2O (R05884, EC 1.17.7.4). Catalysed by 4-hydroxy-3-methylbut-2-en-1-yl diphosphate reductase: ispH (JM642_05325).
8) Isopentenyl diphosphate <=> Dimethylallyl diphosphate. Reaction R01123.

## Reaction sequence 44 (genes listed for only part of it)
1) GTP <=> Formamidopyrimidine nucleoside triphosphate. Reaction R00428 (folE), as in step 1 of reaction sequence 40.
2) Formamidopyrimidine nucleoside triphosphate <=> 2,5-Diaminopyrimidine nucleoside triphosphate. Reaction R05046 (folE), as in step 2 of reaction sequence 40.
3) 2,5-Diaminopyrimidine nucleoside triphosphate <=> 2,5-Diamino-6-(5'-triphosphoryl-3',4'-trihydroxy-2'-oxopentyl)-amino-4-oxopyrimidine. Reaction R05048 (folE), as in step 3 of reaction sequence 40.
4) 2,5-Diamino-6-(5'-triphosphoryl-3',4'-trihydroxy-2'-oxopentyl)-amino-4-oxopyrimidine <=> 7,8-Dihydroneopterin 3'-triphosphate. Reaction R04639 (folE), as in step 4 of reaction sequence 40.
5) 7,8-Dihydroneopterin 3'-triphosphate <=> 6-Carboxy-5,6,7,8-tetrahydropterin. Reaction R09959.
6) 6-Carboxy-5,6,7,8-tetrahydropterin <=> 7-Carboxy-7-carbaguanine. 6-Carboxy-5,6,7,8-tetrahydropterin <=> 7-Carboxy-7-carbaguanine + Ammonia (R10002, EC 4.3.99.3). Catalysed by 7-carboxy-7-deazaguanine synthase: queE (JM642_10855).
7) 7-Carboxy-7-carbaguanine <=> 7-Cyano-7-carbaguanine. 2 ATP + Ammonia + 7-Carboxy-7-carbaguanine <=> 2 AMP + 2 Diphosphate + 7-Cyano-7-carbaguanine (R09978, EC 6.3.4.20). Catalysed by 7-cyano-7-deazaguanine synthase: queC (JM642_10860).
8) 7-Cyano-7-carbaguanine <=> 7-Aminomethyl-7-carbaguanine. 7-Aminomethyl-7-carbaguanine + 2 NADP+ <=> 7-Cyano-7-carbaguanine + 2 NADPH + 2 H+ (R07605, EC 1.7.1.13). Catalysed by 7-cyano-7-deazaguanine reductase: queF (JM642_13490).

## Reaction sequence 45 (genes listed for only part of it)
1) L-Glutamate <=> N-Acetyl-L-glutamate. Acetyl-CoA + L-Glutamate <=> CoA + N-Acetyl-L-glutamate (R00259, EC 2.3.1.1). Catalysed by amino-acid N-acetyltransferase: argA (JM642_02225).
2) N-Acetyl-L-glutamate <=> N-Acetyl-L-glutamate 5-phosphate. ATP + N-Acetyl-L-glutamate <=> ADP + N-Acetyl-L-glutamate 5-phosphate (R02649, EC 2.7.2.8). Catalysed by acetylglutamate kinase: argB (JM642_01235).
3) N-Acetyl-L-glutamate 5-phosphate <=> N-Acetyl-L-glutamate 5-semialdehyde. N-Acetyl-L-glutamate 5-semialdehyde + Orthophosphate + NADP+ <=> N-Acetyl-L-glutamate 5-phosphate + NADPH + H+ (R03443, EC 1.2.1.38). Catalysed by N-acetyl-gamma-glutamyl-phosphate reductase: argC (JM642_01230).
4) N-Acetyl-L-glutamate 5-semialdehyde <=> N-Acetylornithine. N-Acetylornithine + 2-Oxoglutarate <=> N-Acetyl-L-glutamate 5-semialdehyde + L-Glutamate (R02283, EC 2.6.1.11). Catalysed by acetylornithine/N-succinyldiaminopimelate aminotransferase: JM642_17585.
5) N-Acetylornithine + Carbamoyl phosphate <=> N-Acetyl-L-citrulline. Reaction R07245.
6) N-Acetyl-L-citrulline <=> L-Citrulline. Reaction R09107.
7) L-Citrulline + L-Aspartate <=> N-(L-Arginino)succinate. ATP + L-Citrulline + L-Aspartate <=> AMP + Diphosphate + N-(L-Arginino)succinate (R01954, EC 6.3.4.5). Catalysed by argininosuccinate synthase: JM642_01245.
8) N-(L-Arginino)succinate <=> L-Arginine + Fumarate. N-(L-Arginino)succinate <=> Fumarate + L-Arginine (R01086, EC 4.3.2.1). Catalysed by argininosuccinate lyase: argH (JM642_01250).

## Reaction sequence 46 (genes listed for only part of it)
1) Glycine <=> L-Serine. 5,10-Methylenetetrahydrofolate + Glycine + H2O <=> Tetrahydrofolate + L-Serine (R00945, EC 2.1.2.1). Catalysed by glycine hydroxymethyltransferase: JM642_05550.
2) L-Serine <=> Hydroxypyruvate. L-Serine + Glyoxylate <=> Hydroxypyruvate + Glycine (R00588, EC 2.6.1.45). Catalysed by alanine-glyoxylate transaminase / serine-glyoxylate transaminase / serine-pyruvate transaminase: JM642_01940.
3) Hydroxypyruvate <=> D-Glycerate. Reaction R01388.
4) D-Glycerate <=> 2-Phospho-D-glycerate. Reaction R08572.
5) 2-Phospho-D-glycerate <=> Phosphoenolpyruvate. 2-Phospho-D-glycerate <=> Phosphoenolpyruvate + H2O (R00658, EC 4.2.1.11). Catalysed by enolase 1/2/3: eno (JM642_05665).
6) Phosphoenolpyruvate <=> Oxaloacetate. Orthophosphate + Oxaloacetate <=> H2O + Phosphoenolpyruvate + CO2 (R00345, EC 4.1.1.31). Catalysed by phosphoenolpyruvate carboxylase: ppc (JM642_01225).
7) Oxaloacetate <=> (S)-Malate. Reaction R00342 (mdh), as in step 8 of reaction sequence 12.
8) (S)-Malate <=> L-Malyl-CoA. Reaction R01256.
9) L-Malyl-CoA <=> Glyoxylate. Reaction R00473.
10) Glyoxylate <=> Glycine. Reaction R00588 (JM642_01940), as in step 2 of reaction sequence 46.

## Reaction sequence 47 (genes listed for only part of it)
1) L-Glutamine <=> Carbamoyl phosphate. 2 ATP + L-Glutamine + HCO3- + H2O <=> 2 ADP + Orthophosphate + L-Glutamate + Carbamoyl phosphate (R00575, EC 6.3.5.5). Catalysed by carbamoyl-phosphate synthase large subunit: carB (JM642_15510); carbamoyl-phosphate synthase small subunit: carA (JM642_15515).
2) Carbamoyl phosphate <=> N-Carbamoyl-L-aspartate. Reaction R01397.
3) N-Carbamoyl-L-aspartate <=> (S)-Dihydroorotate. (S)-Dihydroorotate + H2O <=> N-Carbamoyl-L-aspartate (R01993, EC 3.5.2.3). Catalysed by dihydroorotase: pyrC (JM642_15950).
4) (S)-Dihydroorotate <=> Orotate. (S)-Dihydroorotate + Quinone <=> Orotate + Hydroquinone (R01868, EC 1.3.5.2). Catalysed by dihydroorotate dehydrogenase: pyrD (JM642_08965).
5) Orotate + 5-Phospho-alpha-D-ribose 1-diphosphate <=> Orotidine 5'-phosphate. Orotidine 5'-phosphate + Diphosphate <=> Orotate + 5-Phospho-alpha-D-ribose 1-diphosphate (R01870, EC 2.4.2.10). Catalysed by orotate phosphoribosyltransferase: pyrE (JM642_02180).
6) Orotidine 5'-phosphate <=> UMP. Orotidine 5'-phosphate <=> UMP + CO2 (R00965, EC 4.1.1.23). Catalysed by orotidine-5'-phosphate decarboxylase: pyrF (JM642_10380).

## Reaction sequence 48 (genes listed for only part of it)
1) Sedoheptulose 7-phosphate <=> D-glycero-beta-D-manno-Heptose 7-phosphate (R05645, EC 5.3.1.28). Catalysed by D-sedoheptulose 7-phosphate isomerase: JM642_01345.
2) D-glycero-beta-D-manno-Heptose 7-phosphate <=> D-glycero-beta-D-manno-Heptose 1,7-bisphosphate. ATP + D-glycero-beta-D-manno-Heptose 7-phosphate <=> ADP + D-glycero-beta-D-manno-Heptose 1,7-bisphosphate (R05646, EC 2.7.1.167). Catalysed by D-beta-D-heptose 7-phosphate kinase / D-beta-D-heptose 1-phosphate adenosyltransferase: hldE (JM642_04545).
3) D-glycero-beta-D-manno-Heptose 1,7-bisphosphate <=> D-glycero-beta-D-manno-Heptose 1-phosphate. D-glycero-beta-D-manno-Heptose 1,7-bisphosphate + H2O <=> D-glycero-beta-D-manno-Heptose 1-phosphate + Orthophosphate (R05647, EC 3.1.3.82). Catalysed by D-glycero-D-manno-heptose 1,7-bisphosphate phosphatase: gmhB (JM642_07985).
4) D-glycero-beta-D-manno-Heptose 1-phosphate <=> ADP-D-glycero-beta-D-manno-heptose. ATP + D-glycero-beta-D-manno-Heptose 1-phosphate <=> Diphosphate + ADP-D-glycero-beta-D-manno-heptose (R05644, EC 2.7.7.70). Catalysed by D-beta-D-heptose 7-phosphate kinase / D-beta-D-heptose 1-phosphate adenosyltransferase: hldE.
5) ADP-D-glycero-beta-D-manno-heptose <=> ADP-L-glycero-beta-D-manno-heptose. Reaction R05176.

## Reaction sequence 49 (genes listed for only part of it)
1) L-Arginine <=> N2-Succinyl-L-arginine. Succinyl-CoA + L-Arginine <=> CoA + N2-Succinyl-L-arginine (R00832, EC 2.3.1.109). Catalysed by arginine N-succinyltransferase: astA (JM642_17580).
2) N2-Succinyl-L-arginine <=> N2-Succinyl-L-ornithine. N2-Succinyl-L-arginine + 2 H2O <=> N2-Succinyl-L-ornithine + CO2 + 2 Ammonia (R04189, EC 3.5.3.23). Catalysed by succinylarginine dihydrolase: astB (JM642_08675).
3) N2-Succinyl-L-ornithine <=> N-Succinyl-L-glutamate 5-semialdehyde. Reaction R04217.
4) N-Succinyl-L-glutamate 5-semialdehyde <=> N-Succinyl-L-glutamate. N-Succinyl-L-glutamate 5-semialdehyde + NAD+ + H2O <=> N-Succinyl-L-glutamate + NADH + H+ (R05049, EC 1.2.1.71). Catalysed by succinylglutamic semialdehyde dehydrogenase: astD (JM642_17575).
5) N-Succinyl-L-glutamate <=> L-Glutamate. N-Succinyl-L-glutamate + H2O <=> L-Glutamate + Succinate (R00411, EC 3.5.1.96). Catalysed by succinylglutamate desuccinylase: astE (JM642_09955).

## Reaction sequence 50 (genes listed for only part of it)
1) GTP <=> (8S)-3',8-Cyclo-7,8-dihydroguanosine 5'-triphosphate. GTP + S-Adenosyl-L-methionine + Reduced acceptor <=> (8S)-3',8-Cyclo-7,8-dihydroguanosine 5'-triphosphate + 5'-Deoxyadenosine + L-Methionine + Acceptor (R09394, EC 4.1.99.22). Catalysed by GTP 3',8-cyclase: moaA (JM642_01545), moaA (JM642_19950).
2) (8S)-3',8-Cyclo-7,8-dihydroguanosine 5'-triphosphate <=> Precursor Z. (8S)-3',8-Cyclo-7,8-dihydroguanosine 5'-triphosphate + H2O <=> Precursor Z + Diphosphate (R11372, EC 4.6.1.17). Catalysed by cyclic pyranopterin monophosphate synthase: moaC (JM642_01550).
3) Precursor Z <=> Molybdopterin. Precursor Z + 2 Thiocarboxy-[sulfur-carrier protein] <=> Molybdopterin + 2 Sulfur-carrier protein (R09395, EC 2.8.1.12). Catalysed by molybdopterin synthase catalytic subunit: moaE (JM642_01560).
4) Molybdopterin <=> Adenylated molybdopterin. ATP + Molybdopterin <=> Diphosphate + Adenylated molybdopterin (R09726, EC 2.7.7.75). Catalysed by molybdopterin adenylyltransferase: mog (JM642_00300).
5) Adenylated molybdopterin <=> Molybdoenzyme molybdenum cofactor. Reaction R09735.

## Reaction sequence 51 (genes listed for only part of it)
1) AMP <=> IMP. Reaction R00181.
2) IMP <=> Inosine. IMP + H2O <=> Inosine + Orthophosphate (R01126, EC 3.1.3.5, 3.1.3.-). Catalysed by 5'/3'-nucleotidase: surE (JM642_05690); GMP/IMP 5'-nucleotidase: yrfG (JM642_00775).
3) From the substrate of step 1: AMP <=> Adenosine. AMP + H2O <=> Adenosine + Orthophosphate (R00183, EC 3.1.3.5). Catalysed by 5'/3'-nucleotidase: surE.
4) Adenosine <=> Inosine. Adenosine + H2O <=> Inosine + Ammonia (R01560, EC 3.5.4.4). Catalysed by adenosine deaminase: add (JM642_20105); purine-nucleoside/S-methyl-5'-thioadenosine phosphorylase / adenosine deaminase: pgeF (JM642_05120).
5) Inosine <=> Hypoxanthine. Inosine + Orthophosphate <=> Hypoxanthine + alpha-D-Ribose 1-phosphate (R01863, EC 2.4.2.1). Catalysed by purine-nucleoside phosphorylase: deoD (JM642_08620), deoD (JM642_15100); purine-nucleoside/S-methyl-5'-thioadenosine phosphorylase / adenosine deaminase: pgeF.
6) Hypoxanthine <=> Xanthine. Reaction R01768 or R01769.
7) Xanthine <=> Urate. Reaction R02103 or R02107.

## Reaction sequence 52 (genes listed for only part of it)
1) L-Glutamate <=> 4-Aminobutanoate. Reaction R00261.
2) 4-Aminobutanoate <=> Succinate semialdehyde. 4-Aminobutanoate + 2-Oxoglutarate <=> Succinate semialdehyde + L-Glutamate (R01648, EC 2.6.1.19). Catalysed by 4-aminobutyrate aminotransferase / (S)-3-amino-2-methylpropionate transaminase / 5-aminovalerate transaminase: gabT (JM642_14870).
3) Succinate semialdehyde <=> Succinate. Succinate semialdehyde + NAD+ + H2O <=> Succinate + NADH + H+ (R00713, EC 1.2.1.16). Catalysed by succinate-semialdehyde dehydrogenase / glutarate-semialdehyde dehydrogenase: gabD (JM642_14875). Alternatively: Succinate semialdehyde + NADP+ + H2O <=> Succinate + NADPH + H+ (R00714, EC 1.2.1.16, 1.2.1.79). Catalysed by succinate-semialdehyde dehydrogenase / glutarate-semialdehyde dehydrogenase: gabD.

## Reaction sequence 53 (genes listed for only part of it)
1) UMP <=> UDP. ATP + UMP <=> ADP + UDP (R00158, EC 2.7.4.22). Catalysed by uridylate kinase: pyrH (JM642_13380).
2) UDP <=> UTP. ATP + UDP <=> ADP + UTP (R00156, EC 2.7.4.6). Catalysed by nucleoside-diphosphate kinase: ndk.
3) UTP <=> CTP. Reaction R00571 or R00573.
4) CTP <=> CDP. ATP + CDP <=> ADP + CTP (R00570, EC 2.7.4.6). Catalysed by nucleoside-diphosphate kinase: ndk.

## Reaction sequence 54 (genes listed for only part of it)
1) Tetrahydrofolate <=> 5,10-Methylenetetrahydrofolate. Reaction R00945 (JM642_05550), as in step 1 of reaction sequence 46.
2) 5,10-Methylenetetrahydrofolate <=> 5,10-Methenyltetrahydrofolate. 5,10-Methylenetetrahydrofolate + NADP+ <=> 5,10-Methenyltetrahydrofolate + NADPH (R01220, EC 1.5.1.5). Catalysed by methylenetetrahydrofolate dehydrogenase (NADP+) / methenyltetrahydrofolate cyclohydrolase: folD (JM642_12685).
3) 5,10-Methenyltetrahydrofolate <=> 10-Formyltetrahydrofolate. 5,10-Methenyltetrahydrofolate + H2O <=> 10-Formyltetrahydrofolate + H+ (R01655, EC 3.5.4.9). Catalysed by methylenetetrahydrofolate dehydrogenase (NADP+) / methenyltetrahydrofolate cyclohydrolase: folD.
4) 10-Formyltetrahydrofolate <=> Tetrahydrofolate. Reaction R00943.

## Reaction sequence 55 (genes listed for only part of it)
1) Pyruvate <=> (R)-2-Methylmalate. Reaction R07399.
2) (R)-2-Methylmalate <=> 2-Methylmaleate. (R)-2-Methylmalate <=> 2-Methylmaleate + H2O (R03896, EC 4.2.1.35). Catalysed by 3-isopropylmalate/(R)-2-methylmalate dehydratase large subunit: leuC; 3-isopropylmalate/(R)-2-methylmalate dehydratase small subunit: leuD.
3) 2-Methylmaleate <=> D-erythro-3-Methylmalate. 2-Methylmaleate + H2O <=> D-erythro-3-Methylmalate (R03898, EC 4.2.1.35). Catalysed by 3-isopropylmalate/(R)-2-methylmalate dehydratase large subunit: leuC; 3-isopropylmalate/(R)-2-methylmalate dehydratase small subunit: leuD.
4) D-erythro-3-Methylmalate <=> 2-Oxobutanoate. 2-Oxobutanoate + CO2 + NADH + H+ <=> D-erythro-3-Methylmalate + NAD+ (R00994, EC 1.1.1.85). Catalysed by 3-isopropylmalate dehydrogenase: leuB.

## Reaction sequence 56 (genes listed for only part of it)
1) 5-(2-Hydroxyethyl)-4-methylthiazole <=> 4-Methyl-5-(2-phosphooxyethyl)thiazole. Reaction R04448.
2) New starting compound: 4-Amino-5-hydroxymethyl-2-methylpyrimidine <=> 4-Amino-2-methyl-5-(phosphooxymethyl)pyrimidine. ATP + 4-Amino-5-hydroxymethyl-2-methylpyrimidine <=> ADP + 4-Amino-2-methyl-5-(phosphooxymethyl)pyrimidine (R03471, EC 2.7.1.49). Catalysed by hydroxymethylpyrimidine kinase / phosphomethylpyrimidine kinase / thiamine-phosphate diphosphorylase: thiE.
3) 4-Amino-2-methyl-5-(phosphooxymethyl)pyrimidine <=> 4-Amino-5-hydroxymethyl-2-methylpyrimidine diphosphate. Reaction R04509 (thiE), as in step 7 of reaction sequence 13.
4) 4-Amino-5-hydroxymethyl-2-methylpyrimidine diphosphate + 4-Methyl-5-(2-phosphooxyethyl)thiazole <=> Thiamin monophosphate. 4-Amino-5-hydroxymethyl-2-methylpyrimidine diphosphate + 4-Methyl-5-(2-phosphooxyethyl)thiazole <=> Diphosphate + Thiamin monophosphate (R03223, EC 2.5.1.3). Catalysed by hydroxymethylpyrimidine kinase / phosphomethylpyrimidine kinase / thiamine-phosphate diphosphorylase: thiE.

## Reaction sequence 57 (genes listed for only part of it)
1) Dimethylallyl diphosphate + Isopentenyl diphosphate <=> Geranyl diphosphate. Dimethylallyl diphosphate + Isopentenyl diphosphate <=> Diphosphate + Geranyl diphosphate (R01658, EC 2.5.1.1). Catalysed by farnesyl diphosphate synthase: ispA (JM642_13815).
2) Geranyl diphosphate + Isopentenyl diphosphate <=> trans,trans-Farnesyl diphosphate. Geranyl diphosphate + Isopentenyl diphosphate <=> Diphosphate + trans,trans-Farnesyl diphosphate (R02003, EC 2.5.1.10). Catalysed by farnesyl diphosphate synthase: ispA.
3) trans,trans-Farnesyl diphosphate + Isopentenyl diphosphate <=> Geranylgeranyl diphosphate. Reaction R02061.

## Reaction sequence 58 (genes listed for only part of it)
1) D-Galactose <=> alpha-D-Galactose. Reaction R10619.
2) alpha-D-Galactose <=> alpha-D-Galactose 1-phosphate. ATP + alpha-D-Galactose <=> ADP + alpha-D-Galactose 1-phosphate (R01092, EC 2.7.1.6). Catalysed by galactokinase: galK (JM642_17475).
3) alpha-D-Galactose 1-phosphate + UDP-glucose <=> UDP-alpha-D-galactose + D-Glucose 1-phosphate. Reaction R00955.
4) UDP-alpha-D-galactose <=> UDP-glucose. UDP-glucose <=> UDP-alpha-D-galactose (R00291, EC 5.1.3.2). Catalysed by UDP-glucose 4-epimerase: galE (JM642_13230).

## Reaction sequence 59 (genes listed for only part of it)
1) GMP <=> Guanosine. GMP + H2O <=> Guanosine + Orthophosphate (R01227, EC 3.1.3.5, 3.1.3.-). Catalysed by 5'/3'-nucleotidase: surE; GMP/IMP 5'-nucleotidase: yrfG.
2) Guanosine <=> Guanine. Guanosine + Orthophosphate <=> Guanine + alpha-D-Ribose 1-phosphate (R02147, EC 2.4.2.1). Catalysed by purine-nucleoside phosphorylase: deoD; purine-nucleoside/S-methyl-5'-thioadenosine phosphorylase / adenosine deaminase: pgeF.
3) Guanine <=> Xanthine. Reaction R01676.
4) Xanthine <=> Urate. Reaction R02103 or R02107.

## Reaction sequence 60 (genes listed for only part of it)
1) Sedoheptulose 7-phosphate <=> D-glycero-alpha-D-manno-Heptose 7-phosphate (R09769, EC 5.3.1.28). Catalysed by D-sedoheptulose 7-phosphate isomerase: JM642_01345.
2) D-glycero-alpha-D-manno-Heptose 7-phosphate <=> D-glycero-alpha-D-manno-Heptose 1,7-bisphosphate. Reaction R09770.
3) D-glycero-alpha-D-manno-Heptose 1,7-bisphosphate <=> D-glycero-alpha-D-manno-Heptose 1-phosphate. D-glycero-alpha-D-manno-Heptose 1,7-bisphosphate + H2O <=> D-glycero-alpha-D-manno-Heptose 1-phosphate + Orthophosphate (R09771, EC 3.1.3.83). Catalysed by D-glycero-D-manno-heptose 1,7-bisphosphate phosphatase: gmhB.
4) D-glycero-alpha-D-manno-Heptose 1-phosphate <=> GDP-D-glycero-alpha-D-manno-heptose. Reaction R09772.

## Further reactions
(3R)-3-Hydroxybutanoyl-[acyl-carrier protein] <=> But-2-enoyl-[acyl-carrier protein]. (3R)-3-Hydroxybutanoyl-[acyl-carrier protein] <=> But-2-enoyl-[acyl-carrier protein] + H2O (R04428, EC 4.2.1.59). Catalysed by 3-hydroxyacyl-[acyl-carrier protein] dehydratase / trans-2-decenoyl-[acyl-carrier protein] isomerase: fabA (JM642_12350); 3-hydroxyacyl-[acyl-carrier-protein] dehydratase: fabZ (JM642_13335).
(3R)-3-Hydroxyhexanoyl-[acyl-carrier protein] <=> trans-Hex-2-enoyl-[acp]. (3R)-3-Hydroxyhexanoyl-[acyl-carrier protein] <=> trans-Hex-2-enoyl-[acp] + H2O (R04954, EC 4.2.1.59). Catalysed by 3-hydroxyacyl-[acyl-carrier protein] dehydratase / trans-2-decenoyl-[acyl-carrier protein] isomerase: fabA; 3-hydroxyacyl-[acyl-carrier-protein] dehydratase: fabZ.
(3R)-3-Hydroxyoctanoyl-[acyl-carrier protein] <=> trans-Oct-2-enoyl-[acp]. (3R)-3-Hydroxyoctanoyl-[acyl-carrier protein] <=> trans-Oct-2-enoyl-[acp] + H2O (R04537, EC 4.2.1.59). Catalysed by 3-hydroxyacyl-[acyl-carrier protein] dehydratase / trans-2-decenoyl-[acyl-carrier protein] isomerase: fabA; 3-hydroxyacyl-[acyl-carrier-protein] dehydratase: fabZ.
(3R)-3-Hydroxydecanoyl-[acyl-carrier protein] <=> trans-Dec-2-enoyl-[acp]. (3R)-3-Hydroxydecanoyl-[acyl-carrier protein] <=> trans-Dec-2-enoyl-[acp] + H2O (R04535, EC 4.2.1.59). Catalysed by 3-hydroxyacyl-[acyl-carrier protein] dehydratase / trans-2-decenoyl-[acyl-carrier protein] isomerase: fabA; 3-hydroxyacyl-[acyl-carrier-protein] dehydratase: fabZ.
(3R)-3-Hydroxydodecanoyl-[acyl-carrier protein] <=> trans-Dodec-2-enoyl-[acp]. (3R)-3-Hydroxydodecanoyl-[acyl-carrier protein] <=> trans-Dodec-2-enoyl-[acp] + H2O (R04965, EC 4.2.1.59). Catalysed by 3-hydroxyacyl-[acyl-carrier protein] dehydratase / trans-2-decenoyl-[acyl-carrier protein] isomerase: fabA; 3-hydroxyacyl-[acyl-carrier-protein] dehydratase: fabZ.
(3R)-3-Hydroxytetradecanoyl-[acyl-carrier protein] <=> trans-Tetradec-2-enoyl-[acp]. (3R)-3-Hydroxytetradecanoyl-[acyl-carrier protein] <=> trans-Tetradec-2-enoyl-[acp] + H2O (R04568, EC 4.2.1.59). Catalysed by 3-hydroxyacyl-[acyl-carrier protein] dehydratase / trans-2-decenoyl-[acyl-carrier protein] isomerase: fabA; 3-hydroxyacyl-[acyl-carrier-protein] dehydratase: fabZ.
(3R)-3-Hydroxypalmitoyl-[acyl-carrier protein] <=> trans-Hexadec-2-enoyl-[acp]. (3R)-3-Hydroxypalmitoyl-[acyl-carrier protein] <=> trans-Hexadec-2-enoyl-[acp] + H2O (R04544, EC 4.2.1.59). Catalysed by 3-hydroxyacyl-[acyl-carrier protein] dehydratase / trans-2-decenoyl-[acyl-carrier protein] isomerase: fabA; 3-hydroxyacyl-[acyl-carrier-protein] dehydratase: fabZ.
Acetyl-CoA <=> Malonyl-CoA. ATP + Acetyl-CoA + HCO3- <=> ADP + Orthophosphate + Malonyl-CoA (R00742, EC 6.4.1.2). Catalysed by acetyl-CoA carboxylase biotin carboxyl carrier protein: JM642_18095.
3-Hydroxypropionyl-CoA <=> Propenoyl-CoA. 3-Hydroxypropionyl-CoA <=> Propenoyl-CoA + H2O (R03045, EC 4.2.1.17). Catalysed by 3-hydroxyacyl-CoA dehydrogenase / enoyl-CoA hydratase / 3-hydroxybutyryl-CoA epimerase: fadJ; 3-hydroxyacyl-CoA dehydrogenase / enoyl-CoA hydratase / 3-hydroxybutyryl-CoA epimerase / enoyl-CoA isomerase: fadB.
Malonyl-CoA + Acyl-carrier protein <=> Malonyl-[acyl-carrier protein]. Malonyl-CoA + Acyl-carrier protein <=> CoA + Malonyl-[acyl-carrier protein] (R01626, EC 2.3.1.39). Catalysed by [acyl-carrier-protein] S-malonyltransferase: fabD (JM642_08320).
Acetaldehyde <=> Acetyl-CoA. Acetaldehyde + CoA + NAD+ <=> Acetyl-CoA + NADH + H+ (R00228, EC 1.2.1.10). Catalysed by acetaldehyde dehydrogenase / alcohol dehydrogenase: adhE (JM642_11500).
3-Oxo-OPC8-CoA <=> OPC6-CoA. OPC6-CoA + Acetyl-CoA <=> CoA + 3-Oxo-OPC8-CoA (R07891, EC 2.3.1.16). Catalysed by acetyl-CoA acyltransferase: fadA, fadI.
3-Oxo-OPC6-CoA <=> OPC4-CoA. OPC4-CoA + Acetyl-CoA <=> CoA + 3-Oxo-OPC6-CoA (R07895, EC 2.3.1.16). Catalysed by acetyl-CoA acyltransferase: fadA, fadI.
3-Oxo-OPC4-CoA <=> (+)-7-Isojasmonic acid CoA. (+)-7-Isojasmonic acid CoA + Acetyl-CoA <=> CoA + 3-Oxo-OPC4-CoA (R07899, EC 2.3.1.16). Catalysed by acetyl-CoA acyltransferase: fadA, fadI.
Pyruvate <=> Phosphoenolpyruvate. ATP + Pyruvate + H2O <=> AMP + Phosphoenolpyruvate + Orthophosphate (R00199, EC 2.7.9.2). Catalysed by pyruvate, water dikinase: ppsA (JM642_08715).
2-Oxoglutarate <=> L-Glutamate. L-Glutamate + NADP+ + H2O <=> 2-Oxoglutarate + Ammonia + NADPH + H+ (R00248, EC 1.4.1.13). Catalysed by glutamate synthase (NADPH) large chain: gltB (JM642_14675).
5'-Methylthioadenosine <=> 5-Methylthio-D-ribose. 5'-Methylthioadenosine + H2O <=> Adenine + 5-Methylthio-D-ribose (R01401, EC 3.2.2.9). Catalysed by adenosylhomocysteine nucleosidase: JM642_14685.
5'-Methylthioadenosine <=> S-Methyl-5-thio-D-ribose 1-phosphate. 5'-Methylthioadenosine + Orthophosphate <=> Adenine + S-Methyl-5-thio-D-ribose 1-phosphate (R01402, EC 2.4.2.28). Catalysed by purine-nucleoside/S-methyl-5'-thioadenosine phosphorylase / adenosine deaminase: pgeF.
2,3-Diketo-5-methylthiopentyl-1-phosphate <=> 1,2-Dihydroxy-5-(methylthio)pent-1-en-3-one. 2,3-Diketo-5-methylthiopentyl-1-phosphate + H2O <=> 1,2-Dihydroxy-5-(methylthio)pent-1-en-3-one + Orthophosphate (R07395, EC 3.1.3.77). Catalysed by enolase-phosphatase E1: mtnC (JM642_00375).
4-Methylthio-2-oxobutanoic acid <=> L-Methionine. 4-Methylthio-2-oxobutanoic acid + L-Glutamate <=> L-Methionine + 2-Oxoglutarate (R07396, EC 2.6.1.57). Catalysed by aromatic-amino-acid transaminase: JM642_10015.
Uroporphyrinogen III <=> Precorrin 2. 2 S-Adenosyl-L-methionine + Uroporphyrinogen III <=> 2 S-Adenosyl-L-homocysteine + Precorrin 2 (R03194, EC 2.1.1.107). Catalysed by uroporphyrin-III C-methyltransferase: cobA (JM642_04615).
Phosphoenolpyruvate <=> Pyruvate. ATP + Pyruvate <=> ADP + Phosphoenolpyruvate (R00200, EC 2.7.1.40). Catalysed by pyruvate kinase: pyk (JM642_10790).
5-Aminopentanoate <=> 5-Oxopentanoate. 5-Aminopentanoate + 2-Oxoglutarate <=> 5-Oxopentanoate + L-Glutamate (R02274, EC 2.6.1.48). Catalysed by 4-aminobutyrate aminotransferase / (S)-3-amino-2-methylpropionate transaminase / 5-aminovalerate transaminase: gabT.
5-Oxopentanoate <=> Glutarate. 5-Oxopentanoate + NAD+ + H2O <=> Glutarate + NADH + H+ (R02401, EC 1.2.1.20). Catalysed by succinate-semialdehyde dehydrogenase / glutarate-semialdehyde dehydrogenase: gabD.
Glyoxylate + L-Glutamate <=> 2-Oxoglutarate + Glycine. Glycine + 2-Oxoglutarate <=> Glyoxylate + L-Glutamate (R00372, EC 2.6.1.44). Catalysed by alanine-glyoxylate transaminase / serine-glyoxylate transaminase / serine-pyruvate transaminase: JM642_01940.

Name of this pathway: Metabolic pathways - Shewanella sp. LZH-2
KEGG pathway shel01100
